One subsystem of Lactobacillus sucicola DSM 21376 = JCM 15457 (Tjmoutinho/Lactobacillus), a genome-scale metabolic model of Liquorilactobacillus sucicola DSM 21376 = JCM 15457: 4 reactions and 3 genes.
The model file names no subsystems; reactions are grouped by the subsystem or pathway that their identifiers have in BiGG, VMH, KEGG or MetaCyc, so a group may be only a fragment of its pathway.

1. rxn03366, EC 1.2.1.-
   H2O + NADP + 5-(2'-Formylethyl)-4,6-dihydroxypicolinate <-> NADPH + 2 H+ + 5-(2'-Carboxyethyl)-4,6-dihydroxypicolinate  (cytosol)
   Genes: 1423806_._3_._peg_._1505

2. rxn03365, EC 1.2.1.-
   H2O + NAD + 5-(2'-Formylethyl)-4,6-dihydroxypicolinate <-> NADH + 2 H+ + 5-(2'-Carboxyethyl)-4,6-dihydroxypicolinate  (cytosol)
   Genes: 1423806_._3_._peg_._1505

3. 2-oxoadipate dehydrogenase complex, EC 1.2.4.2, 1.8.1.4, 2.3.1.61
   NAD + CoA + H+ + 2-Oxoadipate <-> NADH + CO2 + Glutaryl-CoA  (cytosol)
   Genes: 1423806_._3_._peg_._902

4. Indole-3-acetamide amidohydrolase, EC 3.5.1.4
   H2O + Indole-3-acetamide -> NH3 + Indoleacetate  (cytosol)
   Genes: 1423806_._3_._peg_._1613

Genes: 1423806_._3_._peg_._1505, 1423806_._3_._peg_._902, 1423806_._3_._peg_._1613

Subsystem: Tryptophan metabolism